Pentose and glucuronate interconversions - Burkholderia oklahomensis C6786
KEGG pathway boc00040
Organism: Burkholderia oklahomensis C6786 (Prokaryotes > Bacteria > Betaproteobacteria > Burkholderia)
Projected from a reference pathway through KEGG orthologs, so not all of it need apply to this organism.
Class: Metabolism > Carbohydrate metabolism

## Reactions
  UDP-glucose <=> UDP-glucuronate. UDP-glucose + H2O + 2 NAD+ <=> UDP-glucuronate + 2 NADH + 2 H+ (R00286, EC 1.1.1.22). Catalysed by UDPglucose 6-dehydrogenase: BG90_2576, BG90_4556.
  Xylitol <=> D-Xylulose. Xylitol + NAD+ <=> D-Xylulose + NADH + H+ (R01896, EC 1.1.1.9). Catalysed by D-xylulose reductase: BG90_5203.
  D-Xylulose <=> D-Xylulose 5-phosphate. ATP + D-Xylulose <=> ADP + D-Xylulose 5-phosphate (R01639, EC 2.7.1.17). Catalysed by xylulokinase: BG90_4329, xylB (BG90_5200), xylB (BG90_796), BG90_814.
  D-Glucose 1-phosphate => UDP-glucose. UTP + D-Glucose 1-phosphate <=> Diphosphate + UDP-glucose (R00289, EC 2.7.7.9). Catalysed by UTP--glucose-1-phosphate uridylyltransferase: galU (BG90_2296), galU (BG90_3641), galU (BG90_4708).
  D-Altronate => 2-Dehydro-3-deoxy-D-gluconate. D-Altronate <=> 2-Dehydro-3-deoxy-D-gluconate + H2O (R01540, EC 4.2.1.7). Catalysed by altronate dehydratase large subunit: BG90_5685.
  D-Xylose => D-Xylonolactone. D-Xylose + NAD+ <=> D-Xylonolactone + NADH + H+ (R01429, EC 1.1.1.175). Catalysed by D-xylose 1-dehydrogenase: BG90_2105.
  2,5-Dioxopentanoate => 2-Oxoglutarate. 2,5-Dioxopentanoate + NADP+ + H2O <=> 2-Oxoglutarate + NADPH + H+ (R00264, EC 1.2.1.26). Catalysed by 2,5-dioxopentanoate dehydrogenase: BG90_1408, BG90_3678, BG90_4108.
  4-Deoxy-L-threo-hex-4-enopyranuronate <=> 5-Dehydro-4-deoxy-D-glucuronate (R13196, EC 4.2.99.25). Catalysed by unsaturated pyranuronate lyase: BG90_4587.
  D-Ribulose 5-phosphate <=> D-Xylulose 5-phosphate (R01529, EC 5.1.3.1). Catalysed by ribulose-phosphate 3-epimerase: rpe (BG90_1984).
  D-Ribulose <=> D-Ribulose 5-phosphate. ATP + D-Ribulose <=> ADP + D-Ribulose 5-phosphate (R01526, EC 2.7.1.16). Catalysed by ribulokinase: BG90_3435.
  D-Ribulose 1-phosphate <=> Glycerone phosphate + Glycolaldehyde (R12696, EC 4.1.2.17). Catalysed by L-fuculose-phosphate aldolase: BG90_686.
  L-Ribulose <=> L-Ribulose 5-phosphate. ATP + L-Ribulose <=> ADP + L-Ribulose 5-phosphate (R02439, EC 2.7.1.16). Catalysed by ribulokinase: BG90_3435.
  D-Arabitol <=> D-Xylulose. D-Arabitol + NAD+ <=> D-Xylulose + NADH + H+ (R05604, EC 1.1.1.11). Catalysed by D-arabinitol 4-dehydrogenase: BG90_795.

## Compounds on the reference map, across all species
Pyruvate; 2-Oxoglutarate; UDP-glucose; D-Glucose 1-phosphate; Glycerone phosphate; Glycerol; UDP-glucuronate; D-Xylose; D-Glucuronate; D-Ribulose 5-phosphate; 2-Dehydro-3-deoxy-D-gluconate; D-Arabinose; D-Xylulose 5-phosphate; L-Arabinose; Glycolaldehyde; D-Ribulose; D-Xylulose; L-Xylulose; D-Galacturonate; Xylitol; 2,5-Dioxopentanoate; Pectate; Ribitol; D-Lyxose; D-Xylonate; L-Ribulose; D-Mannonate; L-Arabitol; D-Tagaturonate; 3-Dehydro-L-gulonate; Pectin; CDP-ribitol; L-Gulonate; D-Altronate; D-Fructuronate; D-Ribitol 5-phosphate; L-Ribulose 5-phosphate; L-Lyxose; D-Arabitol; D-Xylonolactone; Digalacturonate; L-Glyceraldehyde; D-Xylono-1,4-lactone; beta-D-Glucuronoside; L-Xylulose 5-phosphate; 2-Dehydro-3-deoxy-D-xylonate; 5-Dehydro-4-deoxy-D-glucuronate; (4S)-4,6-Dihydroxy-2,5-dioxohexanoate; (4R,5S)-4,5,6-Trihydroxy-2,3-dioxohexanoate; D-Glucuronate 1-phosphate; L-Xylonate; L-Lyxonate; 4-(4-Deoxy-alpha-D-gluc-4-enuronosyl)-D-galacturonate; L-Xylulose 1-phosphate; 3-Dehydro-L-gulonate 6-phosphate; L-Galactonate; 2-Dehydro-3-deoxy-L-galactonate; D-Ribulose 1-phosphate; 4-Deoxy-L-threo-hex-4-enopyranuronate

## Related pathways
  Glycolysis / Gluconeogenesis; Citrate cycle (TCA cycle); Pentose phosphate pathway; Galactose metabolism; Ascorbate and aldarate metabolism; Starch and sucrose metabolism; Amino sugar and nucleotide sugar metabolism; Glycerolipid metabolism; Inositol phosphate metabolism; Riboflavin metabolism
